Organism: Homo sapiens
Category: Metabolite Pathway / Metabolic

Description
A triglyceride (TG, triacylglycerol, TAG, or triacylglyceride) is an ester derived from glycerol and three fatty acids. Triglycerides are the main constituents of body fat in humans and other animals, as well as vegetable fat. They are also present in the blood to enable the bidirectional transference of adipose fat and blood glucose from the liver, and are a major component of human skin oils. (Wikipedia) De novo biosynthesis of triglycerides is also known as the phosphatidic acid pathway, and it is mainly associated with the liver and adipose tissue. All membrane-localized enzymes are coloured dark green in the image. First, dihydroxyacetone phosphate (or glycerone phosphate) from glycolysis is used by the cytosolic enzyme glycerol-3-phosphate dehydrogenase [NAD(+)] to synthesize sn-glycerol 3-phosphate. Second, the mitochondrial outer membrane enzyme glycerol-3-phosphate acyltransferase esterifies an acyl-group to the sn-1 position of sn-glycerol 3-phosphate to form 1-acyl-sn-glycerol 3-phosphate (lysophosphatidic acid or LPA). The next three steps are localized to the endoplasmic reticulum membrane. The enzyme 1-acyl-sn-glycerol-3-phosphate acyltransferase converts LPA into phosphatidic acid (1,2-diacyl-sn-glycerol 3-phosphate) by esterifying an acyl-group to the sn-2 position of the glycerol backbone. Next, magnesium-dependent phosphatidate phosphatase catalyzes the conversion of phosphatidic acid into diacylglycerol. Last, the enzyme diacylglycerol O-acyltransferase synthesizes triacylglycerol from diacylglycerol and a fatty acyl-CoA.

Proteins
Glycerol-3-phosphate acyltransferase 1, mitochondrial (GPAM, Q9HCL2); Glycerol-3-phosphate dehydrogenase [NAD(+)], cytoplasmic (GPD1, P21695); 1-acyl-sn-glycerol-3-phosphate acyltransferase alpha (AGPAT1, Q99943); Diacylglycerol O-acyltransferase 1 (DGAT1, O75907); Phosphatidate phosphatase LPIN1 (LPIN1, Q14693)

Metabolites
Coenzyme A; DG(18:1(11Z)/16:0/0:0); Dihydroxyacetone phosphate; Glycerol 3-phosphate; Hydrogen Ion; LPA(18:1(11Z)/0:0); NAD; NADH; Osbondoyl-CoA; PA(18:1(11Z)/16:0); Palmityl-CoA; Phosphate; TG(18:1(11Z)/16:0/22:5(4Z,7Z,10Z,13Z,16Z)); Water; cis-Vaccenoyl-CoA

Reactions
1. NADH + Dihydroxyacetone phosphate + Hydrogen Ion => NAD + Glycerol 3-phosphate; catalyst: Glycerol-3-phosphate dehydrogenase [NAD(+)], cytoplasmic (GPD1)
2. Glycerol 3-phosphate + cis-Vaccenoyl-CoA => Coenzyme A + LPA(18:1(11Z)/0:0); catalyst: Glycerol-3-phosphate acyltransferase 1, mitochondrial (GPAM)
3. Palmityl-CoA + LPA(18:1(11Z)/0:0) => Coenzyme A + PA(18:1(11Z)/16:0); catalyst: 1-acyl-sn-glycerol-3-phosphate acyltransferase alpha (AGPAT1)
4. Water + PA(18:1(11Z)/16:0) => DG(18:1(11Z)/16:0/0:0) + Phosphate; catalyst: Phosphatidate phosphatase LPIN1 (LPIN1)
5. DG(18:1(11Z)/16:0/0:0) + Osbondoyl-CoA => Coenzyme A + TG(18:1(11Z)/16:0/22:5(4Z,7Z,10Z,13Z,16Z)); catalyst: Diacylglycerol O-acyltransferase 1 (DGAT1)

Linked pathways
Glycolysis via Dihydroxyacetone phosphate

References
PMID 18238778, PMID 21873652, PMID 16214399, PMID 8944226, PMID 24549054, PMID 7772607, PMID 14702039, PMID 17974005

Pathway: De Novo Triacylglycerol Biosynthesis TG(18:1(11Z)/16:0/22:5(4Z,7Z,10Z,13Z,16Z)) (SMP0021705, PW022580)